luteolin biosynthesis in an organism or community that the file does not name
Subsystem of soybeangeorge (diCenzo-Lab/011_2023_Soybean_FBA), a genome-scale metabolic model of an organism or community that the file does not name. It holds 3 reactions and 3 genes.
The model file names no subsystems; reactions are grouped by the subsystem or pathway that their identifiers have in BiGG, VMH, KEGG or MetaCyc, so a group may be only a fragment of its pathway.

1. naringenin 3'-hydroxylase
   NADPH + oxygen + (2S)-naringenin → NADP+ + H2O + eriodictyol  (cytosol)
   Genes: GN7V-50174 or GN7V-57868 or GN7V-51625

2. RXN-7653
   H+ + NADPH + oxygen + eriodictyol → NADP+ + 2 H2O + luteolin  (cytosol)

3. flavanone,2-oxoglutarate:oxygen oxidoreductase (dehydrating)
   oxygen + 2-oxoglutarate + eriodictyol → CO2 + succinate + H2O + luteolin  (cytosol)

Genes: GN7V-50174, GN7V-57868, GN7V-51625